Organism: Saccharomyces cerevisiae
Category: Metabolite Pathway / Metabolic

Description:
The biosynthesis of cardiolipin (CL) begins in the endoplasmic reticulum. Glycerone phosphate interacts with an NADPH resulting in the release of NADP and glycerol 3-phosphate. Glycerol 3-phosphate reacts with glycerol-3-phosphate O-acyltransferase resulting in the release of 1-acyl-sn-glycerol 3-phosphate (lysophosphatidic acid or LysoPA). The resulting compound reacts with an acyl-CoA via lysophosphatidate acyltransferase, resulting in the release of a phosphatidic acid (PA or 1,2-diacyl-sn-glycerol 3-phosphate). Phosphatidic acid is transported to the mitochondrial outer membrane. Once in, it gets transported into the mitochondrial inner membrane. The phosphatidic acid reacts with cytidine triphosphate through a phosphatidate cytidyltransferase resulting in the release of a CDP-diacylglycerol (CDP-DG). The resulting compound reacts with a glycerol 3-phosphate through a CDP-diacylglycerol-glycerol-3-phosphate 3-phosphatidyltransferase resulting in the release of cytidine monophosphate and phosphatidylglycerophosphate (PGP). PGP reacts with phosphatidylglycerophosphatase GEP4 resulting in the release of phosphatidylglycerol (PG). PG reacts with a CDP-DG through a cardiolipin synthase resulting in the release of CL and cytidine monophosphate. Cardiolipin remodelling begins with the removal of an acyl chain to form 1-monolysocardiolipin (1-MLCL) via the lipase Cld1p. This is followed by the enzyme Taz1p transferring an acyl chain from a phospholipid (e.g. phosphatidylcholine) to reform cardiolipin.

Steps:
1. Hydrogen Ion + Glycerone phosphate + NADPH => NADP + Glycerol 3-phosphate
2. (2E)-Hexadecenoyl-CoA + Glycerol 3-phosphate => Coenzyme A + 1-palmitoylglycerol 3-phosphate; catalyst: Glycerol-3-phosphate O-acyltransferase (GPT2, SCT1)
3. Palmityl-CoA + 1-palmitoylglycerol 3-phosphate => Coenzyme A + PA(12:0/14:1(11Z)); catalyst: oleoyl-CoA: lysophosphatidate acyltransferase (LOA1, ALE1, TGL4, SLC1, TGL5)
4. Transport: PA(12:0/14:1(11Z)) [Endoplasmic Reticulum] => PA(12:0/14:1(11Z)) [Mitochondrial Outer Membrane]; transporter: ERMES COMPLEX (MMM1, MDM12, MDM10, MDM34)
5. Transport: PA(12:0/14:1(11Z)) [Mitochondrial Outer Membrane] => PA(12:0/14:1(11Z)) [Inner Membrane]; transporter: Ups1/Mdm35p heterodimer (UPS1, MDM35)
6. PA(12:0/14:1(11Z)) + Cytidine triphosphate + Hydrogen Ion => CDP-DG(12:0/14:1(11Z)) + Pyrophosphate; catalyst: Phosphatidate cytidylyltransferase (CDS1, TAM41); EC 2.7.7.41
7. CDP-DG(12:0/14:1(11Z)) + Glycerol 3-phosphate => Cytidine monophosphate + PGP(16:0/16:0) + Hydrogen Ion; catalyst: CDP-diacylglycerol--glycerol-3-phosphate 3-phosphatidyltransferase (PGS1); EC 2.7.8.5
8. Water + PGP(16:0/16:0) => PG(16:0/16:0) + Phosphate; catalyst: Phosphatidylglycerophosphatase GEP4, mitochondrial (GEP4); EC 3.1.3.27
9. PG(16:0/16:0) + CDP-DG(16:0/16:0) => Cytidine monophosphate + CL(12:0/14:1(11Z)/16:1(11Z)/22:1(11Z)) + Hydrogen Ion; catalyst: Cardiolipin synthase (CMP-forming) (CRD1); EC 2.7.8.41
10. CL(12:0/14:1(11Z)/16:1(11Z)/22:1(11Z)) => CL(12:0/14:1(11Z)/16:1(11Z)/22:1(11Z)) (the change is not specified)
11. CL(12:0/14:1(11Z)/16:1(11Z)/22:1(11Z)) => 1-MLCL(0:0/16:0/16:0/16:0); catalyst: lipase Cldp1 (CENPK1137D_3078)
12. 1-MLCL(0:0/16:0/16:0/16:0) => 2-MLCL(16:0/16:0/16:0/0:0)
13. 2-MLCL(16:0/16:0/16:0/0:0) => 2-MLCL(16:0/16:0/16:0/0:0) (the change is not specified)
14. 2-MLCL(16:0/16:0/16:0/0:0) => CL(12:0/14:1(11Z)/16:1(11Z)/22:1(11Z)); catalyst: transacylase Taz1p (CENPK1137D_1833)

Proteins:
Glycerol-3-phosphate O-acyltransferase 2 (GPT2, P36148); Glycerol-3-phosphate O-acyltransferase 1 (SCT1, P32784); acyl-CoA:lyso-phospholipid acyltransferase (ALE1, Q08548); Probable 1-acyl-sn-glycerol-3-phosphate acyltransferase (SLC1, P33333); Lipase 4 (TGL4, P36165); Lysophosphatidic acid:oleoyl-CoA acyltransferase 1 (LOA1, Q06508); Lipase 5 (TGL5, Q12043); CDP-diacylglycerol--glycerol-3-phosphate 3-phosphatidyltransferase (PGS1, P25578); Phosphatidate cytidylyltransferase, mitochondrial (TAM41, P53230); Phosphatidylglycerophosphatase GEP4, mitochondrial (GEP4, P38812); Protein UPS1, mitochondrial (UPS1, Q05776); Mitochondrial distribution and morphology protein 34 (MDM34, P53083); Phosphatidate cytidylyltransferase (CDS1, P38221); Mitochondrial distribution and morphology protein 35 (MDM35, O60200); Maintenance of mitochondrial morphology protein 1 (MMM1, P41800); Mitochondrial distribution and morphology protein 10 (MDM10, P18409); Mitochondrial distribution and morphology protein 12 (MDM12, Q92328); Cardiolipin synthase (CMP-forming) (CRD1, Q07560); lipase Cldp1 (CENPK1137D_3078, N1P9W4); transacylase Taz1p (CENPK1137D_1833, N1NWI7)

Metabolites:
(2E)-Hexadecenoyl-CoA; 1-MLCL(0:0/16:0/16:0/16:0); 1-palmitoylglycerol 3-phosphate; 2-MLCL(16:0/16:0/16:0/0:0); CDP-DG(12:0/14:1(11Z)); CDP-DG(16:0/16:0); CL(12:0/14:1(11Z)/16:1(11Z)/22:1(11Z)); Coenzyme A; Cytidine monophosphate; Cytidine triphosphate; Glycerol 3-phosphate; Glycerone phosphate; Hydrogen Ion; NADP; NADPH; PA(12:0/14:1(11Z)); PG(16:0/16:0); PGP(16:0/16:0); Palmityl-CoA; Phosphate; Pyrophosphate; Water

References:
PMID 8196651, PMID 7961476, PMID 15210723, PMID 7476212, PMID 8789261, PMID 9169874, PMID 11544256, PMID 8196765, PMID 24374639, PMID 7608137, PMID 1332308, PMID 8972579, PMID 8203164

Pathway: Cardiolipin Biosynthesis CL(12:0/14:1(11Z)/16:1(11Z)/22:1(11Z)) (SMP0005645, PW006443)